One subsystem of 1358410.3 (emmamglass/PATHGENN), a genome-scale metabolic model of Campylobacter coli 15-537360: 10 reactions and 11 genes.
The model file names no subsystems; reactions are grouped by the subsystem or pathway that their identifiers have in BiGG, VMH, KEGG or MetaCyc, so a group may be only a fragment of its pathway.
The model names genes by KEGG entries, such as ccq:N149_1109. These are probably homologs, not this organism's own genes.

reaction | equation | compartment | EC | gene rule | PMID
2-Hydroxybutyrate:NAD+ oxidoreductase | 2-Hydroxybutyrate + NAD <-> 2-Oxobutyrate + NADH + H+ | cytosol | 1.1.1.27 | ccq:N149_1109 | -
1-Aminocyclopropane-1-Carboxylate Deaminase | 1-Aminocyclopropane-1-carboxylate + H2O <-> NH3 + 2-Oxobutyrate | cytosol | 3.5.99.7, 4.1.99.4- | ccq:N149_1213 | -
ATP:propanoate phosphotransferase | Propionate + ATP <-> Propionyl phosphate + ADP | cytosol | 2.7.2.1, 2.7.2.15 | ccc:G157_05390 | -
PTAALT-RXN | Phosphate + Propionyl-CoA <-> CoA + Propionyl phosphate | cytosol | 2.3.1.-, 2.3.1.222, 2.3.1.8 | ccq:N149_0643 | -
ATP:propanoate adenyltransferase | ATP + Propionate -> Propionyladenylate + PPi | cytosol | 6.2.1.1, 6.2.1.17 | ccq:N149_1481 or ccc:G157_07350 | -
Propionyladenylate:Coa Propionyltransferase | CoA + Propionyladenylate <-> AMP + H+ + Propionyl-CoA | cytosol | 6.2.1.1, 6.2.1.17 | ccq:N149_1481 or ccc:G157_07350 | -
Propanoyl-Coa:Oxaloacetate C-Propanoyltransferase | H2O + Oxaloacetate + Propionyl-CoA -> CoA + H+ + 2-Methylcitrate | cytosol | 2.3.3.5, 4.1.3.31 | ccc:G157_07340 | -
2-Hydroxybutane-1,2,3-tricarboxylate hydro-lyase | 2-Methylcitrate <-> cis-2-Methylaconitate + H2O | cytosol | 4.2.1.79 | clg:Calag_0490 or ccq:N149_0271 | -
2-Methylisocitrate Dehydratase | H2O + cis-2-Methylaconitate <-> Methylisocitrate | cytosol | 4.2.1.99 | ccq:N149_0775 | -
(2S,3R)-3-Hydroxybutane-1,2,3-tricarboxylate pyruvate-lyase | Methylisocitrate <-> Pyruvate + Succinate | cytosol | 4.1.3.30 | ccol:BN865_01480c | -

Subsystem: Propanoate metabolism